Cardiolipin Biosynthesis CL(20:3(5Z,8Z,11Z)/20:3(5Z,8Z,11Z)/20:3(8Z,11Z,14Z)/20:3(8Z,11Z,14Z)) (SMP0086664, PW087683)

Organism: Caenorhabditis elegans
Category: Metabolite Pathway / Metabolic

Steps
1. NADH + Dihydroxyacetone phosphate + Hydrogen Ion => NAD + Glycerol 3-phosphate; catalyst: Glycerol-3-phosphate dehydrogenase [NAD(+)], cytoplasmic (gpdh-2)
2. Meadoyl-CoA + Glycerol 3-phosphate => Coenzyme A + LPA(20:3(5Z,8Z,11Z)/0:0); catalyst: Probable glycerol-3-phosphate acyltransferase, mitochondrial (acl-6)
3. Meadoyl-CoA + LPA(20:3(5Z,8Z,11Z)/0:0) => Coenzyme A + PA(20:3(5Z,8Z,11Z)/20:3(5Z,8Z,11Z)); catalyst: Putative 1-acyl-sn-glycerol-3-phosphate acyltransferase acl-1 (acl-1)
4. Transport: PA(20:3(5Z,8Z,11Z)/20:3(5Z,8Z,11Z)) [Mitochondrial Outer Membrane] => PA(20:3(5Z,8Z,11Z)/20:3(5Z,8Z,11Z)) [Mitochondrial Inner Membrane]
5. PA(20:3(5Z,8Z,11Z)/20:3(5Z,8Z,11Z)) + Cytidine triphosphate => CDP-DG(20:3(5Z,8Z,11Z)/20:3(5Z,8Z,11Z)) + Pyrophosphate; catalyst: Phosphatidate cytidylyltransferase (cdgs-1); EC 2.7.7.41
6. CDP-DG(20:3(5Z,8Z,11Z)/20:3(5Z,8Z,11Z)) + Glycerol 3-phosphate => Cytidine monophosphate + PGP(20:3(5Z,8Z,11Z)/20:3(5Z,8Z,11Z)); catalyst: CDP-diacylglycerol--glycerol-3-phosphate 3-phosphatidyltransferase (pgs-1); EC 2.7.8.5
7. Water + PGP(20:3(5Z,8Z,11Z)/20:3(5Z,8Z,11Z)) => PG(20:3(5Z,8Z,11Z)/20:3(5Z,8Z,11Z)) + Phosphate; catalyst: Uncharacterized protein (F13D11.3)
8. PG(20:3(5Z,8Z,11Z)/20:3(5Z,8Z,11Z)) + CDP-DG(20:3(8Z,11Z,14Z)/20:3(8Z,11Z,14Z)) => Cytidine monophosphate + CL(20:3(5Z,8Z,11Z)/20:3(5Z,8Z,11Z)/20:3(8Z,11Z,14Z)/20:3(8Z,11Z,14Z)); catalyst: Probable cardiolipin synthase (CMP-forming) (crls-1)

Linked pathways
Glycolysis via Dihydroxyacetone phosphate

Proteins
Probable glycerol-3-phosphate dehydrogenase 2 (gpdh-2, P34517); Probable cardiolipin synthase (CMP-forming) (crls-1, O01916); Uncharacterized protein (F13D11.3, Q19388); CDP-diacylglycerol--glycerol-3-phosphate 3-phosphatidyltransferase (pgs-1, Q9BL79); Phosphatidate cytidylyltransferase (cdgs-1, P53439); Putative 1-acyl-sn-glycerol-3-phosphate acyltransferase acl-1 (acl-1, Q93841); Probable glycerol-3-phosphate acyltransferase, mitochondrial (acl-6, Q22949)

Metabolites
CDP-DG(20:3(5Z,8Z,11Z)/20:3(5Z,8Z,11Z)); CDP-DG(20:3(8Z,11Z,14Z)/20:3(8Z,11Z,14Z)); CL(20:3(5Z,8Z,11Z)/20:3(5Z,8Z,11Z)/20:3(8Z,11Z,14Z)/20:3(8Z,11Z,14Z)); Coenzyme A; Cytidine monophosphate; Cytidine triphosphate; Dihydroxyacetone phosphate; Glycerol 3-phosphate; Hydrogen Ion; LPA(20:3(5Z,8Z,11Z)/0:0); Meadoyl-CoA; NAD; NADH; PA(20:3(5Z,8Z,11Z)/20:3(5Z,8Z,11Z)); PG(20:3(5Z,8Z,11Z)/20:3(5Z,8Z,11Z)); PGP(20:3(5Z,8Z,11Z)/20:3(5Z,8Z,11Z)); Phosphate; Pyrophosphate; Water

Description
Cardiolipin (CL) is an important component of the inner mitochondrial membrane where it constitutes about 20% of the total lipid composition. It is essential for the optimal function of numerous enzymes that are involved in mitochondrial energy metabolism (Wikipedia). Cardiolipin biosynthesis occurs mainly in the mitochondria, but there also exists an alternative synthesis route for CDP-diacylglycerol that takes place in the endoplasmic reticulum. This second route may supplement this pathway. All membrane-localized enzymes are coloured dark green in the image. First, dihydroxyacetone phosphate (or glycerone phosphate) from glycolysis is used by the cytosolic enzyme glycerol-3-phosphate dehydrogenase [NAD(+)] to synthesize sn-glycerol 3-phosphate. Second, the mitochondrial outer membrane enzyme glycerol-3-phosphate acyltransferase esterifies an acyl-group to the sn-1 position of sn-glycerol 3-phosphate to form 1-acyl-sn-glycerol 3-phosphate (lysophosphatidic acid or LPA). Third, the enzyme 1-acyl-sn-glycerol-3-phosphate acyltransferase converts LPA into phosphatidic acid (PA or 1,2-diacyl-sn-glycerol 3-phosphate) by esterifying an acyl-group to the sn-2 position of the glycerol backbone. PA is then transferred to the inner mitochondrial membrane to continue cardiolipin synthesis. Fourth, magnesium-dependent phosphatidate cytidylyltransferase catalyzes the conversion of PA into CDP-diacylglycerol. Fifth, CDP-diacylglycerol--glycerol-3-phosphate 3-phosphatidyltransferase synthesizes phosphatidylglycerophosphate (PGP). Sixth, phosphatidylglycerophosphatase and protein-tyrosine phosphatase dephosphorylates PGP to form phosphatidylglycerol (PG). Last, cardiolipin synthase catalyzes the synthesis of cardiolipin by transferring a phosphatidyl group from a second CDP-diacylglycerol to PG.

References
PMID 22409430, PMID 28978773, PMID 26121959, PMID 7906398, PMID 9851916, PMID 24449268